A KEGG organism pathway
Organism: Mycolicibacterium neoaurum VKM Ac-1815D (Prokaryotes > Bacteria > Actinomycetota > Mycolicibacterium)
Genes are placed on KEGG's reference pathway by orthology. The organism may not use every step.

## Reaction sequence 1
Step 1: Acetyl-[acyl-carrier protein] + Malonyl-[acyl-carrier protein] => Acetoacetyl-[acp]. Acetyl-[acyl-carrier protein] + Malonyl-[acyl-carrier protein] <=> Acetoacetyl-[acp] + CO2 + Acyl-carrier protein (R04355, EC 2.3.1.-). Catalysed by fatty acid synthase, bacteria type: D174_19850.
Step 2: Acetoacetyl-[acp] <=> (3R)-3-Hydroxybutanoyl-[acyl-carrier protein]. (3R)-3-Hydroxybutanoyl-[acyl-carrier protein] + NADP+ <=> Acetoacetyl-[acp] + NADPH + H+ (R04533, EC 1.1.1.100, 2.3.1.-). Catalysed by 3-oxoacyl-[acyl-carrier protein] reductase: fabG (D174_03020), D174_03370, D174_04740, D174_10110, D174_11845, D174_16530, D174_16835, D174_21435; fatty acid synthase, bacteria type: D174_19850.
Step 3: (3R)-3-Hydroxybutanoyl-[acyl-carrier protein] <=> But-2-enoyl-[acyl-carrier protein]. (3R)-3-Hydroxybutanoyl-[acyl-carrier protein] <=> But-2-enoyl-[acyl-carrier protein] + H2O (R04428, EC 2.3.1.-). Catalysed by fatty acid synthase, bacteria type: D174_19850.
Step 4: But-2-enoyl-[acyl-carrier protein] <=> Butyryl-[acp]. Butyryl-[acp] + NAD+ <=> But-2-enoyl-[acyl-carrier protein] + NADH + H+ (R04429, EC 2.3.1.-). Catalysed by fatty acid synthase, bacteria type: D174_19850.
Step 5: Butyryl-[acp] + Malonyl-[acyl-carrier protein] => 3-Oxohexanoyl-[acp]. Butyryl-[acp] + Malonyl-[acyl-carrier protein] <=> 3-Oxohexanoyl-[acp] + CO2 + Acyl-carrier protein (R04952, EC 2.3.1.-). Catalysed by fatty acid synthase, bacteria type: D174_19850.
Step 6: 3-Oxohexanoyl-[acp] <=> (3R)-3-Hydroxyhexanoyl-[acyl-carrier protein]. (3R)-3-Hydroxyhexanoyl-[acyl-carrier protein] + NADP+ <=> 3-Oxohexanoyl-[acp] + NADPH + H+ (R04953, EC 1.1.1.100, 2.3.1.-). Catalysed by 3-oxoacyl-[acyl-carrier protein] reductase: fabG, D174_03370, D174_04740, D174_10110, D174_11845, D174_16530, D174_16835, D174_21435; fatty acid synthase, bacteria type: D174_19850.
Step 7: (3R)-3-Hydroxyhexanoyl-[acyl-carrier protein] <=> trans-Hex-2-enoyl-[acp]. (3R)-3-Hydroxyhexanoyl-[acyl-carrier protein] <=> trans-Hex-2-enoyl-[acp] + H2O (R04954, EC 2.3.1.-). Catalysed by fatty acid synthase, bacteria type: D174_19850.
Step 8: trans-Hex-2-enoyl-[acp] <=> Hexanoyl-[acp]. Hexanoyl-[acp] + NAD+ <=> trans-Hex-2-enoyl-[acp] + NADH + H+ (R04955, EC 2.3.1.-). Catalysed by fatty acid synthase, bacteria type: D174_19850.
Step 9: Hexanoyl-[acp] + Malonyl-[acyl-carrier protein] => 3-Oxooctanoyl-[acp]. Hexanoyl-[acp] + Malonyl-[acyl-carrier protein] <=> 3-Oxooctanoyl-[acp] + CO2 + Acyl-carrier protein (R04957, EC 2.3.1.-). Catalysed by fatty acid synthase, bacteria type: D174_19850.
Step 10: 3-Oxooctanoyl-[acp] <=> (3R)-3-Hydroxyoctanoyl-[acyl-carrier protein]. (3R)-3-Hydroxyoctanoyl-[acyl-carrier protein] + NADP+ <=> 3-Oxooctanoyl-[acp] + NADPH + H+ (R04536, EC 1.1.1.100, 2.3.1.-). Catalysed by 3-oxoacyl-[acyl-carrier protein] reductase: fabG, D174_03370, D174_04740, D174_10110, D174_11845, D174_16530, D174_16835, D174_21435; fatty acid synthase, bacteria type: D174_19850.
Step 11: (3R)-3-Hydroxyoctanoyl-[acyl-carrier protein] <=> trans-Oct-2-enoyl-[acp]. (3R)-3-Hydroxyoctanoyl-[acyl-carrier protein] <=> trans-Oct-2-enoyl-[acp] + H2O (R04537, EC 2.3.1.-). Catalysed by fatty acid synthase, bacteria type: D174_19850.
Step 12: trans-Oct-2-enoyl-[acp] <=> Octanoyl-[acp]. Octanoyl-[acp] + NAD+ <=> trans-Oct-2-enoyl-[acp] + NADH + H+ (R04958, EC 2.3.1.-). Catalysed by fatty acid synthase, bacteria type: D174_19850.
Step 13: Octanoyl-[acp] + Malonyl-[acyl-carrier protein] => 3-Oxodecanoyl-[acp]. Octanoyl-[acp] + Malonyl-[acyl-carrier protein] <=> 3-Oxodecanoyl-[acp] + CO2 + Acyl-carrier protein (R04960, EC 2.3.1.-). Catalysed by fatty acid synthase, bacteria type: D174_19850.
Step 14: 3-Oxodecanoyl-[acp] <=> (3R)-3-Hydroxydecanoyl-[acyl-carrier protein]. (3R)-3-Hydroxydecanoyl-[acyl-carrier protein] + NADP+ <=> 3-Oxodecanoyl-[acp] + NADPH (R04534, EC 1.1.1.100, 2.3.1.-). Catalysed by 3-oxoacyl-[acyl-carrier protein] reductase: fabG, D174_03370, D174_04740, D174_10110, D174_11845, D174_16530, D174_16835, D174_21435; fatty acid synthase, bacteria type: D174_19850.
Step 15: (3R)-3-Hydroxydecanoyl-[acyl-carrier protein] <=> trans-Dec-2-enoyl-[acp]. (3R)-3-Hydroxydecanoyl-[acyl-carrier protein] <=> trans-Dec-2-enoyl-[acp] + H2O (R04535, EC 2.3.1.-). Catalysed by fatty acid synthase, bacteria type: D174_19850.
Step 16: trans-Dec-2-enoyl-[acp] <=> Decanoyl-[acp]. Decanoyl-[acp] + NAD+ <=> trans-Dec-2-enoyl-[acp] + NADH + H+ (R04961, EC 2.3.1.-). Catalysed by fatty acid synthase, bacteria type: D174_19850.
Step 17: Decanoyl-[acp] + Malonyl-[acyl-carrier protein] => 3-Oxododecanoyl-[acp]. Decanoyl-[acp] + Malonyl-[acyl-carrier protein] <=> 3-Oxododecanoyl-[acp] + CO2 + Acyl-carrier protein (R04963, EC 2.3.1.-). Catalysed by fatty acid synthase, bacteria type: D174_19850.
Step 18: 3-Oxododecanoyl-[acp] <=> (3R)-3-Hydroxydodecanoyl-[acyl-carrier protein]. (3R)-3-Hydroxydodecanoyl-[acyl-carrier protein] + NADP+ <=> 3-Oxododecanoyl-[acp] + NADPH + H+ (R04964, EC 1.1.1.100, 2.3.1.-). Catalysed by 3-oxoacyl-[acyl-carrier protein] reductase: fabG, D174_03370, D174_04740, D174_10110, D174_11845, D174_16530, D174_16835, D174_21435; fatty acid synthase, bacteria type: D174_19850.
Step 19: (3R)-3-Hydroxydodecanoyl-[acyl-carrier protein] <=> trans-Dodec-2-enoyl-[acp]. (3R)-3-Hydroxydodecanoyl-[acyl-carrier protein] <=> trans-Dodec-2-enoyl-[acp] + H2O (R04965, EC 2.3.1.-). Catalysed by fatty acid synthase, bacteria type: D174_19850.
Step 20: trans-Dodec-2-enoyl-[acp] <=> Dodecanoyl-[acyl-carrier protein]. Dodecanoyl-[acyl-carrier protein] + NAD+ <=> trans-Dodec-2-enoyl-[acp] + NADH + H+ (R04724, EC 2.3.1.-). Catalysed by fatty acid synthase, bacteria type: D174_19850.
Step 21: Dodecanoyl-[acyl-carrier protein] + Malonyl-[acyl-carrier protein] => 3-Oxotetradecanoyl-[acp]. Dodecanoyl-[acyl-carrier protein] + Malonyl-[acyl-carrier protein] <=> 3-Oxotetradecanoyl-[acp] + CO2 + Acyl-carrier protein (R04726, EC 2.3.1.-). Catalysed by fatty acid synthase, bacteria type: D174_19850.
Step 22: 3-Oxotetradecanoyl-[acp] <=> (3R)-3-Hydroxytetradecanoyl-[acyl-carrier protein]. (3R)-3-Hydroxytetradecanoyl-[acyl-carrier protein] + NADP+ <=> 3-Oxotetradecanoyl-[acp] + NADPH + H+ (R04566, EC 1.1.1.100, 2.3.1.-). Catalysed by 3-oxoacyl-[acyl-carrier protein] reductase: fabG, D174_03370, D174_04740, D174_10110, D174_11845, D174_16530, D174_16835, D174_21435; fatty acid synthase, bacteria type: D174_19850.
Step 23: (3R)-3-Hydroxytetradecanoyl-[acyl-carrier protein] <=> trans-Tetradec-2-enoyl-[acp]. (3R)-3-Hydroxytetradecanoyl-[acyl-carrier protein] <=> trans-Tetradec-2-enoyl-[acp] + H2O (R04568, EC 2.3.1.-). Catalysed by fatty acid synthase, bacteria type: D174_19850.
Step 24: trans-Tetradec-2-enoyl-[acp] <=> Tetradecanoyl-[acp]. Tetradecanoyl-[acp] + NAD+ <=> trans-Tetradec-2-enoyl-[acp] + NADH + H+ (R04966, EC 2.3.1.-). Catalysed by fatty acid synthase, bacteria type: D174_19850.
Step 25: Tetradecanoyl-[acp] + Malonyl-[acyl-carrier protein] => 3-Oxohexadecanoyl-[acp]. Tetradecanoyl-[acp] + Malonyl-[acyl-carrier protein] <=> 3-Oxohexadecanoyl-[acp] + CO2 + Acyl-carrier protein (R04968, EC 2.3.1.-). Catalysed by fatty acid synthase, bacteria type: D174_19850.
Step 26: 3-Oxohexadecanoyl-[acp] <=> (3R)-3-Hydroxypalmitoyl-[acyl-carrier protein]. (3R)-3-Hydroxypalmitoyl-[acyl-carrier protein] + NADP+ <=> 3-Oxohexadecanoyl-[acp] + NADPH + H+ (R04543, EC 1.1.1.100, 2.3.1.-). Catalysed by 3-oxoacyl-[acyl-carrier protein] reductase: fabG, D174_03370, D174_04740, D174_10110, D174_11845, D174_16530, D174_16835, D174_21435; fatty acid synthase, bacteria type: D174_19850.
Step 27: (3R)-3-Hydroxypalmitoyl-[acyl-carrier protein] <=> trans-Hexadec-2-enoyl-[acp]. (3R)-3-Hydroxypalmitoyl-[acyl-carrier protein] <=> trans-Hexadec-2-enoyl-[acp] + H2O (R04544, EC 2.3.1.-). Catalysed by fatty acid synthase, bacteria type: D174_19850.
Step 28: trans-Hexadec-2-enoyl-[acp] <=> Hexadecanoyl-[acp]. Hexadecanoyl-[acp] + NAD+ <=> trans-Hexadec-2-enoyl-[acp] + NADH + H+ (R04969, EC 2.3.1.-). Catalysed by fatty acid synthase, bacteria type: D174_19850.

## Reaction sequence 2
Step 1: Acetyl-CoA <=> Malonyl-CoA. ATP + Acetyl-CoA + HCO3- <=> ADP + Orthophosphate + Malonyl-CoA (R00742, EC 6.4.1.2). Catalysed by acetyl-CoA carboxylase biotin carboxyl carrier protein: D174_08620; acetyl-CoA/propionyl-CoA/long-chain acyl-CoA carboxylase, biotin carboxylase, biotin carboxyl carrier protein: D174_08230; acetyl-CoA/propionyl-CoA carboxylase carboxyl transferase subunit: D174_18315.
Step 2: Malonyl-CoA => Malonyl-[acyl-carrier protein]. Malonyl-CoA + Acyl-carrier protein <=> CoA + Malonyl-[acyl-carrier protein] (R01626, EC 2.3.1.39, 2.3.1.-). Catalysed by [acyl-carrier-protein] S-malonyltransferase: D174_06425, D174_18295; fatty acid synthase, bacteria type: D174_19850.
Step 3: From the substrate of step 1: Acetyl-CoA => Acetyl-[acyl-carrier protein]. Acetyl-CoA + Acyl-carrier protein <=> CoA + Acetyl-[acyl-carrier protein] (R01624, EC 2.3.1.-). Catalysed by fatty acid synthase, bacteria type: D174_19850.
Step 4: Acetyl-[acyl-carrier protein] + Malonyl-[acyl-carrier protein] => Acetoacetyl-[acp]. Reaction R04355 (D174_19850), as in step 1 of reaction sequence 1.

## Further reactions
- Hexadecanoic acid => Palmitoyl-CoA. ATP + Hexadecanoic acid + CoA <=> AMP + Palmitoyl-CoA + Diphosphate (R01280, EC 6.2.1.3). Catalysed by long-chain-fatty-acid---CoA ligase: D174_17905, D174_22050.
- 3-Oxoacyl-[acyl-carrier protein] <=> (3R)-3-Hydroxyacyl-[acyl-carrier protein]. (3R)-3-Hydroxyacyl-[acyl-carrier protein] + NADP+ <=> 3-Oxoacyl-[acyl-carrier protein] + NADPH + H+ (R02767, EC 1.1.1.100). Catalysed by 3-oxoacyl-[acyl-carrier protein] reductase: fabG, D174_03370, D174_04740, D174_10110, D174_11845, D174_16530, D174_16835, D174_21435.
- Hexadecanoyl-[acp] + Malonyl-[acyl-carrier protein] => 3-Oxostearoyl-[acp]. Hexadecanoyl-[acp] + Malonyl-[acyl-carrier protein] <=> 3-Oxostearoyl-[acp] + Acyl-carrier protein + CO2 (R07762, EC 2.3.1.-). Catalysed by fatty acid synthase, bacteria type: D174_19850.
- 3-Oxostearoyl-[acp] <=> (3R)-3-Hydroxyoctadecanoyl-[acyl-carrier protein]. 3-Oxostearoyl-[acp] + NADPH + H+ <=> (3R)-3-Hydroxyoctadecanoyl-[acyl-carrier protein] + NADP+ (R07763, EC 1.1.1.100, 2.3.1.-). Catalysed by 3-oxoacyl-[acyl-carrier protein] reductase: fabG, D174_03370, D174_04740, D174_10110, D174_11845, D174_16530, D174_16835, D174_21435; fatty acid synthase, bacteria type: D174_19850.
- (3R)-3-Hydroxyoctadecanoyl-[acyl-carrier protein] <=> (2E)-Octadecenoyl-[acp]. (3R)-3-Hydroxyoctadecanoyl-[acyl-carrier protein] <=> (2E)-Octadecenoyl-[acp] + H2O (R07764, EC 2.3.1.-). Catalysed by fatty acid synthase, bacteria type: D174_19850.
- (2E)-Octadecenoyl-[acp] <=> Octadecanoyl-[acyl-carrier protein]. (2E)-Octadecenoyl-[acp] + NADH + H+ <=> Octadecanoyl-[acyl-carrier protein] + NAD+ (R07765, EC 2.3.1.-). Catalysed by fatty acid synthase, bacteria type: D174_19850.
- Octadecanoyl-[acyl-carrier protein] => Oleoyl-[acyl-carrier protein]. Octadecanoyl-[acyl-carrier protein] + 2 Reduced ferredoxin + Oxygen + 2 H+ <=> Oleoyl-[acyl-carrier protein] + 2 Oxidized ferredoxin + 2 H2O (R03370, EC 1.14.19.2). Catalysed by acyl-[acyl-carrier protein] desaturase: D174_23525; acyl-[acyl-carrier protein] desaturase: D174_21475.
- Hexadecanoyl-[acp] => Hexadecenoyl-[acyl-carrier protein]. Hexadecanoyl-[acp] + 2 Reduced ferredoxin + Oxygen + 2 H+ <=> Hexadecenoyl-[acyl-carrier protein] + 2 Oxidized ferredoxin + 2 H2O (R08161, EC 1.14.19.2). Catalysed by acyl-[acyl-carrier protein] desaturase: D174_23525; acyl-[acyl-carrier protein] desaturase: D174_21475.
- Hexadecanoyl-[acp] => Palmitoyl-CoA. Hexadecanoyl-[acp] + CoA <=> Palmitoyl-CoA + Acyl-carrier protein (R10700, EC 2.3.1.-). Catalysed by fatty acid synthase, bacteria type: D174_19850.
- Long-chain fatty acid => Long-chain acyl-CoA. ATP + Long-chain fatty acid + CoA <=> AMP + Diphosphate + Long-chain acyl-CoA (R00390, EC 6.2.1.3). Catalysed by long-chain-fatty-acid---CoA ligase: D174_17905, D174_22050.
- Malonyl-CoA + Acetyl-CoA => Long-chain acyl-CoA. Acetyl-CoA + n Malonyl-CoA + n NADPH + n NADH + 2n H+ <=> Long-chain acyl-CoA + n CoA + n CO2 + n NADP+ + n NAD+ + n H2O (R12328, EC 2.3.1.-). Catalysed by fatty acid synthase, bacteria type: D174_19850.

## Other genes on the map
- D174_09945: acyl carrier protein [K02078]
- D174_18300: acyl carrier protein [K02078]
- D174_24615: short-chain dehydrogenase [K28220; EC 1.1.-.-]

The pathway described above: Fatty acid biosynthesis - Mycolicibacterium neoaurum VKM Ac-1815D
KEGG pathway mne00061
Class: Metabolism > Lipid metabolism

## Modules complete in this genome
- beta-Oxidation, acyl-CoA synthesis (M00086)
- Fatty acid biosynthesis, initiation (M00082)
- Fatty acid biosynthesis, elongation (M00083)
